mergedModel (LewisLabUCSD/celegans_reconciliation): Reactions with no subsystem
Organism: Caenorhabditis elegans
1 reaction and 1 gene.

- hydroxyl ⇌ in the extracellular space. OH transport, encoded by folt-1 [WBGene00007388]. LOCUS:_folt-1